Pathway: Nitrogen cycle - Streptomyces aureoverticillatus
KEGG pathway saov01310
Organism: Streptomyces aureoverticillatus (Prokaryotes > Bacteria > Actinomycetota > Streptomyces)
Derived from the reference map by orthology, which does not show that the pathway is active here.
Class: Pathway map

This map is essentially the same as map00910 Nitrogen metabolism, but an emphasis here is how chemical compounds are transformed as a biogeochemical cycle and how different microorganisms are involved in specific transformation processes represented by KEGG module M numbers. They include: nitrogen fixation of converting atmospheric nitrogen to ammonia by diazotrophs, such as Rhizobium and Klebsiella, nitrification or oxidation of ammonia to nitrite and nitrate by denitrifying bacteria, such as Nitrosospira, denitrification or reduction of nitrate ultimately to molecular nitrogen by denitrifying bacteria, such as Pseudomonas, dissimilatory nitrate reduction from nitrate to ammonia by many bacteria including Enterobacteria, and annamox or anaerobic ammonium oxidation for conversion of nitrite and ammonium ion directly to molecular nitrogen by certain Planctomycetota. In the nitrogen cycle, eukaryotes are involved only in the energy-consuming assimilatory nitrate reduction. More details of organism groups responsible for each transformation step can be viewed from Taxonomy mapping.

Dissimilatory nitrate reduction, nitrate => ammonia (module M00530, partly present)
Step 1: Nitrate => Nitrite. Nitrite + Acceptor + H2O <=> Nitrate + Reduced acceptor (R00798, EC 1.7.99.-). Catalysed by assimilatory nitrate reductase electron transfer subunit: G3H79_25605; nitrate reductase / nitrite oxidoreductase, beta subunit: narH (G3H79_13620); nitrate reductase gamma subunit: narI (G3H79_13610). Alternatively: Nitrate + Hydroquinone <=> Nitrite + Quinone + H2O (R09497, EC 1.7.5.1). Catalysed by nitrate reductase / nitrite oxidoreductase, beta subunit: narH; nitrate reductase gamma subunit: narI.
Step 2: Nitrite => Ammonia. Ammonia + 3 NAD+ + 2 H2O <=> Nitrite + 3 NADH + 3 H+ (R00787, EC 1.7.1.15). Catalysed by nitrite reductase (NADH) large subunit: nirB (G3H79_25600); nitrite reductase (NADH) small subunit: nirD (G3H79_25595).
